Organism: Rattus norvegicus
Category: Metabolic

## Summary
A triglyceride (TG, triacylglycerol, TAG, or triacylglyceride) is an ester derived from glycerol and three fatty acids. Triglycerides are the main constituents of body fat in humans and other animals, as well as vegetable fat. They are also present in the blood to enable the bidirectional transference of adipose fat and blood glucose from the liver, and are a major component of human skin oils (Wikipedia). De novo biosynthesis of triglycerides is also known as the phosphatidic acid pathway, and it is mainly associated with the liver and adipose tissue. All membrane-localized enzymes are coloured dark green in the image. First, dihydroxyacetone phosphate (or glycerone phosphate) from glycolysis is used by the cytosolic enzyme glycerol-3-phosphate dehydrogenase [NAD(+)] to synthesize sn-glycerol 3-phosphate. Second, the mitochondrial outer membrane enzyme glycerol-3-phosphate acyltransferase esterifies an acyl-group to the sn-1 position of sn-glycerol 3-phosphate to form 1-acyl-sn-glycerol 3-phosphate (lysophosphatidic acid or LPA). The next three steps are localized to the endoplasmic reticulum membrane. The enzyme 1-acyl-sn-glycerol-3-phosphate acyltransferase converts LPA into phosphatidic acid (1,2-diacyl-sn-glycerol 3-phosphate) by esterifying an acyl-group to the sn-2 position of the glycerol backbone. Next, magnesium-dependent phosphatidate phosphatase catalyzes the conversion of phosphatidic acid into diacylglycerol. Last, the enzyme diacylglycerol O-acyltransferase synthesizes triacylglycerol from diacylglycerol and a fatty acyl-CoA.

## Steps
1. NADH + Dihydroxyacetone phosphate + Hydrogen Ion => NAD + Glycerol 3-phosphate; catalysed by Glycerol-3-phosphate dehydrogenase [NAD(+)], cytoplasmic (Gpd1l)
2. Octanoyl-CoA + Glycerol 3-phosphate => Coenzyme A + LPA(8:0/0:0); catalysed by Glycerol-3-phosphate acyltransferase 2, mitochondrial (Gpat2)
3. Transport: LPA(8:0/0:0) [Mitochondrial Outer Membrane] => LPA(8:0/0:0) [Endoplasmic Reticulum Membrane]
4. LPA(8:0/0:0) + Lauroyl-CoA => Coenzyme A + PA(8:0/12:0); catalysed by 1-acylglycerol-3-phosphate O-acyltransferase 1
5. PA(8:0/12:0) + Water => DG(8:0/12:0/0:0) + Phosphate; catalysed by Lipin 2
6. Isododecanoyl-CoA + DG(8:0/12:0/0:0) => Coenzyme A + TG(8:0/12:0/i-12:0); catalysed by Diacylglycerol O-acyltransferase (Dgat1)

## Linked pathways
Glycolysis via Dihydroxyacetone phosphate

## Proteins
Glycerol-3-phosphate dehydrogenase [NAD(+)] (Gpd1l, D3ZAP9); Glycerol-3-phosphate acyltransferase 2, mitochondrial (Gpat2, D3ZI76); 1-acylglycerol-3-phosphate O-acyltransferase 1; Lipin 2; Diacylglycerol O-acyltransferase 1 (Dgat1, Q9ERM3)

## Metabolites
Coenzyme A; DG(8:0/12:0/0:0); Dihydroxyacetone phosphate; Glycerol 3-phosphate; Hydrogen Ion; Isododecanoyl-CoA; LPA(8:0/0:0); Lauroyl-CoA; NAD; NADH; Octanoyl-CoA; PA(8:0/12:0); Phosphate; TG(8:0/12:0/i-12:0); Water

Pathway: De Novo Triacylglycerol Biosynthesis TG(8:0/12:0/i-12:0) (SMP0106364, PW107405)